AGORA2 Salmonella enterica subsp enterica serovar Agona str 62 H 72: Ascorbate and aldarate metabolism
Organism: Salmonella enterica subsp enterica serovar Agona str 62 H 72
9 reactions and 16 genes.

reaction | equation | compartment | EC | gene rule | PMID
2-Dehydro-3-deoxy-L-arabinonate hydro-lyase | 2-Dehydro-3-deoxy-L-pentonate => 2,5-Dioxopentanoate + H2O | cytosol | 4.2.1.43 | SA62_RS19840 or WP_000048160.1 | -
L-ascorbate 6-phosphate lactonase | L-ascorbate-6-phosphate + H2O => 3-keto-L-gulonate-6-phosphate + H+ | cytosol | 3.1.1.- | SA62_RS22855 | -
galactarate dehydratase | D-Galactarate => 5-Dehydro-4-deoxy-D-glucarate + H2O | cytosol | 4.2.1.42 | (SA62_RS07900 or WP_000739136.1) or (WP_000822143.1 or SA62_RS19900 or SA62_RS13080 or WP_000697849.1) | -
5-Dehydro-4-deoxy-D-glucarate hydro-lyase (decarboxylating), irreversible | 5-Dehydro-4-deoxy-D-glucarate + H+ => 2,5-Dioxopentanoate + CO2 + H2O | cytosol | - | WP_000565903.1 | -
5-dehydro-4-deoxyglucarate aldolase | 5-Dehydro-4-deoxy-D-glucarate => 2-Hydroxy-3-oxopropanoate + Pyruvate | cytosol | 4.1.2.20 | SA62_RS07895 | -
2-dehydro-3-deoxyglucarate aldolase (EC 4.1.2.20) | 2-Hydroxy-3-oxopropanoate + Pyruvate <=> 2-Dehydro-3-deoxy-D-glucarate | cytosol | 4.1.2.20 | SA62_RS07895 | -
glucarate dehydratase | D-glucarate(2-) => 5-Dehydro-4-deoxy-D-glucarate + H2O | cytosol | 4.2.1.40 | (WP_071591117.1 or WP_000107112.1 or SA62_RS08740) or WP_000282953.1 | -
D-glucarate hydro-lyase | D-glucarate(2-) => 2-Dehydro-3-deoxy-D-glucarate + H2O | cytosol | 4.2.1.40 | (WP_000107112.1 or WP_071591117.1 or SA62_RS08740) or WP_000282953.1 | -
L-Gulono-1,4-lactone lactonohydrolase | L-gulono-1,4-lactone + H2O <=> L-gulonate + H+ | cytosol | - | WP_000560527.1 | -

Genes: SA62_RS19840, WP_000048160.1, SA62_RS07895, SA62_RS22855, WP_000565903.1, SA62_RS07900, WP_000739136.1, WP_000822143.1, SA62_RS19900, SA62_RS13080, WP_000697849.1, WP_071591117.1, WP_000107112.1, SA62_RS08740, WP_000282953.1, WP_000560527.1